One subsystem of KBase model GCF_000265365.1, a genome-scale metabolic model of Alistipes finegoldii DSM 17242: 14 reactions and 21 genes.
The model file names no subsystems; reactions are grouped by the subsystem or pathway that their identifiers have in BiGG, VMH, KEGG or MetaCyc, so a group may be only a fragment of its pathway.

1. L-Aspartic acid:oxygen oxidoreductase (deaminating), EC 1.4.3.16, 1.4.3.2
   H2O + O2 + L-Aspartate -> NH3 + H2O2 + Oxaloacetate  (cytosol)
   Genes: ALFI_RS05435

2. L-Aspartate:2-oxoglutarate aminotransferase, EC 2.6.1.1
   2-Oxoglutarate + L-Aspartate <-> L-Glutamate + Oxaloacetate  (cytosol)
   Genes: ALFI_RS10035 and ALFI_RS02435 and ALFI_RS14910

3. L-glutamine:D-fructose-6-phosphate isomerase (deaminating), EC 2.6.1.16
   L-Glutamine + D-fructose-6-phosphate <-> L-Glutamate + D-Glucosamine phosphate  (cytosol)
   Genes: ALFI_RS15115

4. L-Glutamate:ammonia ligase (ADP-forming), EC 6.3.1.2
   ATP + NH3 + L-Glutamate -> ADP + Phosphate + L-Glutamine + H+  (cytosol)
   Genes: ALFI_RS11685

5. L-aspartate:L-glutamine amido-ligase (AMP-forming), EC 6.3.5.4
   H2O + ATP + L-Aspartate + L-Glutamine -> PPi + AMP + L-Glutamate + 2 H+ + L-Asparagine  (cytosol)
   Genes: ALFI_RS07160

6. L-Glutamate:NADP+ oxidoreductase (deaminating), EC 1.4.1.3, 1.4.1.4
   H2O + NADP + L-Glutamate <-> NADPH + NH3 + 2-Oxoglutarate + H+  (cytosol)
   Genes: ALFI_RS09700 and ALFI_RS11475

7. L-Glutamate:NADP+ oxidoreductase (transaminating), EC 1.4.1.13
   NADP + 2 L-Glutamate <-> NADPH + 2-Oxoglutarate + L-Glutamine + H+  (cytosol)
   Genes: ALFI_RS11720 and ALFI_RS04245 and ALFI_RS11710 and ALFI_RS06970

8. L-Glutamine amidohydrolase, EC 3.5.1.2, 3.5.1.38, 6.3.5.4
   H2O + L-Glutamine -> NH3 + L-Glutamate  (cytosol)
   Genes: ALFI_RS14170 or (ALFI_RS00735 and ALFI_RS11485)

9. L-glutamate 1-carboxy-lyase (4-aminobutanoate-forming), EC 4.1.1.15
   L-Glutamate + H+ -> CO2 + GABA  (cytosol)
   Genes: ALFI_RS14275

10. L-Alanine:NAD+ oxidoreductase (deaminating), EC 1.4.1.1
   H2O + NAD + L-Alanine <-> NADH + NH3 + Pyruvate + H+  (cytosol)
   Genes: ALFI_RS13660

11. L-Citrulline:L-aspartate ligase (AMP-forming), EC 6.3.4.5
   ATP + L-Aspartate + Citrulline <-> PPi + AMP + 2 H+ + L-Argininosuccinate  (cytosol)
   Genes: ALFI_RS08250

12. 2-(Nomega-L-arginino)succinate arginine-lyase (fumarate-forming), EC 4.3.2.1
   L-Argininosuccinate <-> L-Arginine + Fumarate  (cytosol)
   Genes: ALFI_RS08220

13. L-Aspartate ammonia-lyase, EC 3.5.1.38, 4.3.1.1
   L-Aspartate <-> NH3 + Fumarate  (cytosol)
   Genes: ALFI_RS16075

14. N-Carbamoyl-L-aspartate amidohydrolase, EC 3.5.1.7
   CO2 + NH3 + L-Aspartate -> H2O + 2 H+ + N-Carbamoyl-L-aspartate  (cytosol)

Subsystem: Alanine, aspartate and glutamate metabolism